Terpenoid backbone biosynthesis - Neisseria meningitidis 053442 (serogroup C)
KEGG pathway nmn00900
Organism: Neisseria meningitidis 053442 (serogroup C) (Prokaryotes > Bacteria > Betaproteobacteria > Neisseria)
The steps and any description are KEGG's general ones. This genome's genes are matched to them by orthology.
Class: Metabolism > Metabolism of terpenoids and polyketides

[C5 isoprenoid biosynthesis, non-mevalonate pathway (module M00096, partly present)]
1) D-Glyceraldehyde 3-phosphate + Pyruvate <=> 1-Deoxy-D-xylulose 5-phosphate. Pyruvate + D-Glyceraldehyde 3-phosphate <=> 1-Deoxy-D-xylulose 5-phosphate + CO2 (R05636, EC 2.2.1.7). Catalysed by 1-deoxy-D-xylulose-5-phosphate synthase: dxs (NMCC_0354).
2) 1-Deoxy-D-xylulose 5-phosphate => 2-C-Methyl-D-erythritol 4-phosphate. 2-C-Methyl-D-erythritol 4-phosphate + NADP+ <=> 1-Deoxy-D-xylulose 5-phosphate + NADPH + H+ (R05688, EC 1.1.1.267). Catalysed by 1-deoxy-D-xylulose-5-phosphate reductoisomerase: dxr (NMCC_1968).
3) 2-C-Methyl-D-erythritol 4-phosphate => 4-(Cytidine 5'-diphospho)-2-C-methyl-D-erythritol. 2-C-Methyl-D-erythritol 4-phosphate + CTP <=> 4-(Cytidine 5'-diphospho)-2-C-methyl-D-erythritol + Diphosphate (R05633, EC 2.7.7.60). Catalysed by 2-C-methyl-D-erythritol 4-phosphate cytidylyltransferase: NMCC_1418.
4) 4-(Cytidine 5'-diphospho)-2-C-methyl-D-erythritol => 2-Phospho-4-(cytidine 5'-diphospho)-2-C-methyl-D-erythritol. 4-(Cytidine 5'-diphospho)-2-C-methyl-D-erythritol + ATP <=> 2-Phospho-4-(cytidine 5'-diphospho)-2-C-methyl-D-erythritol + ADP (R05634, EC 2.7.1.148). Catalysed by 4-diphosphocytidyl-2-C-methyl-D-erythritol kinase: NMCC_0833.
5) 2-Phospho-4-(cytidine 5'-diphospho)-2-C-methyl-D-erythritol => 2-C-Methyl-D-erythritol 2,4-cyclodiphosphate. 2-Phospho-4-(cytidine 5'-diphospho)-2-C-methyl-D-erythritol <=> 2-C-Methyl-D-erythritol 2,4-cyclodiphosphate + CMP (R05637, EC 4.6.1.12). Catalysed by 2-C-methyl-D-erythritol 2,4-cyclodiphosphate synthase: NMCC_1417.
6) 2-C-Methyl-D-erythritol 2,4-cyclodiphosphate => 1-Hydroxy-2-methyl-2-butenyl 4-diphosphate. 2-C-Methyl-D-erythritol 2,4-cyclodiphosphate + 2 Reduced ferredoxin <=> 1-Hydroxy-2-methyl-2-butenyl 4-diphosphate + H2O + 2 Oxidized ferredoxin (R08689, EC 1.17.7.1). Catalysed by (E)-4-hydroxy-3-methylbut-2-enyl-diphosphate synthase: NMCC_1223. Alternatively: 1-Hydroxy-2-methyl-2-butenyl 4-diphosphate + H2O + Oxidized flavodoxin <=> 2-C-Methyl-D-erythritol 2,4-cyclodiphosphate + Reduced flavodoxin (R10859, EC 1.17.7.3). Catalysed by (E)-4-hydroxy-3-methylbut-2-enyl-diphosphate synthase: NMCC_1223.
7) 1-Hydroxy-2-methyl-2-butenyl 4-diphosphate => Isopentenyl diphosphate. 1-Hydroxy-2-methyl-2-butenyl 4-diphosphate + 2 Reduced ferredoxin + 2 H+ <=> Isopentenyl diphosphate + 2 Oxidized ferredoxin + H2O (R05884, EC 1.17.7.4). Catalysed by 4-hydroxy-3-methylbut-2-en-1-yl diphosphate reductase: lytB (NMCC_0391).
8) Isopentenyl diphosphate <=> Dimethylallyl diphosphate. Reaction R01123. No gene is listed for this step.

[C10-C20 isoprenoid biosynthesis, bacteria (module M00364, partly present)]
1) Dimethylallyl diphosphate + Isopentenyl diphosphate => Geranyl diphosphate. Dimethylallyl diphosphate + Isopentenyl diphosphate <=> Diphosphate + Geranyl diphosphate (R01658, EC 2.5.1.1). Catalysed by farnesyl diphosphate synthase: ispA (NMCC_1885).
2) Geranyl diphosphate + Isopentenyl diphosphate => trans,trans-Farnesyl diphosphate. Geranyl diphosphate + Isopentenyl diphosphate <=> Diphosphate + trans,trans-Farnesyl diphosphate (R02003, EC 2.5.1.10). Catalysed by farnesyl diphosphate synthase: ispA.
3) trans,trans-Farnesyl diphosphate + Isopentenyl diphosphate => Geranylgeranyl diphosphate. Reaction R02061. No gene is listed for this step.

[Further reactions]
- trans-Anhydromevalonate 5-phosphate => Isopentenyl phosphate. trans-Anhydromevalonate 5-phosphate <=> Isopentenyl phosphate + CO2 (R12895, EC 4.1.1.126). Catalysed by flavin prenyltransferase: ubiX (NMCC_0273).
- 1-Hydroxy-2-methyl-2-butenyl 4-diphosphate => Dimethylallyl diphosphate. Dimethylallyl diphosphate + 2 Oxidized ferredoxin + H2O <=> 1-Hydroxy-2-methyl-2-butenyl 4-diphosphate + 2 Reduced ferredoxin + 2 H+ (R08210, EC 1.17.7.4). Catalysed by 4-hydroxy-3-methylbut-2-en-1-yl diphosphate reductase: lytB.
- trans,trans-Farnesyl diphosphate => di-trans,poly-cis-Undecaprenyl diphosphate. trans,trans-Farnesyl diphosphate + 8 Isopentenyl diphosphate <=> di-trans,poly-cis-Undecaprenyl diphosphate + 8 Diphosphate (R06447, EC 2.5.1.31). Catalysed by undecaprenyl diphosphate synthase: uppS (NMCC_1966).
- trans,trans-Farnesyl diphosphate => all-trans-Octaprenyl diphosphate. trans,trans-Farnesyl diphosphate + 5 Isopentenyl diphosphate <=> all-trans-Octaprenyl diphosphate + 5 Diphosphate (R09248, EC 2.5.1.90). Catalysed by octaprenyl-diphosphate synthase: NMCC_1817.
